One subsystem of v7_tac125_gg_growth_bounds (mdziurzynski/tac125_to_pytfa), a genome-scale metabolic model of an organism or community that the file does not name: 50 reactions and 40 genes.
The model file names no subsystems; reactions are grouped by the subsystem or pathway that their identifiers have in BiGG, VMH, KEGG or MetaCyc, so a group may be only a fragment of its pathway.

1. ATP:CMP phosphotransferase, EC 2.7.4.14, 2.7.4.25
   ATP + CMP → ADP + CDP  (cytosol)
   Genes: PSHA_RS07010

2. 2'-Deoxycytidine diphosphate:oxidized-thioredoxin 2'-oxidoreductase, EC 1.17.4.1
   H2O + dCDP + trdox ⇌ CDP + trdrd  (cytosol)
   Genes: PSHA_RS06975 and PSHA_RS06980

3. ATP:nucleoside-diphosphate phosphatransferase, EC 2.7.4.6
   ATP + CDP ⇌ ADP + CTP  (cytosol)
   Genes: PSHA_RS15550

4. UTP:ammonia ligase(ADP-forming), EC 6.3.4.2
   ATP + NH3 + UTP ⇌ ADP + Phosphate + CTP + 2 H+  (cytosol)
   Genes: PSHA_RS03620

5. CTP aminohydrolase, EC 3.5.4.13
   H2O + CTP + H+ → NH3 + UTP  (cytosol)
   Genes: PSHA_RS06495

6. UTP:cytidine 5'-phosphotransferase, EC 2.7.1.48
   UTP + Cytidine ⇌ UDP + CMP  (cytosol)
   Genes: PSHA_RS15255

7. UTP:ammonia ligase(ADP-forming), EC 6.3.4.2
   H2O + ATP + L-Glutamine + UTP → ADP + Phosphate + L-Glutamate + CTP + 2 H+  (cytosol)
   Genes: PSHA_RS03620

8. Uridine triphosphate pyrophosphohydrolase, EC 3.6.1.8
   H2O + UTP → PPi + UMP  (cytosol)
   Genes: PSHA_RS03615

9. Uridine 5'-monophosphate phosphohydrolase, EC 3.1.3.5
   H2O + UMP → Phosphate + H+ + Uridine  (cytosol)
   Genes: PSHA_RS16500 or PSHA_RS10695

10. ITP:uridine 5'-phosphotransferase, EC 2.7.1.48
   ITP + Uridine ⇌ IDP + UMP  (cytosol)
   Genes: PSHA_RS15255

11. ITP:cytidine 5'-phosphotransferase, EC 2.7.1.48
   ITP + Cytidine ⇌ CMP + IDP  (cytosol)
   Genes: PSHA_RS07010

12. ATP:nucleoside-phosphate phosphotransferase, EC 2.7.4.4
   ATP + UMP ⇌ ADP + UDP  (cytosol)
   Genes: PSHA_RS10050

13. ATP:uridine 5'-phosphotransferase, EC 2.7.1.48
   ATP + Uridine ⇌ ADP + UMP  (cytosol)
   Genes: PSHA_RS15255

14. UMP:pyrophosphate phosphoribosyltransferase, EC 2.4.2.9
   PPi + UMP ⇌ Uracil + PRPP  (cytosol)
   Genes: PSHA_RS16670

15. Uridine:orthophosphate ribosyltransferase, EC 2.4.2.3
   Phosphate + H+ + Uridine ⇌ Uracil + Ribose 1-phosphate  (cytosol)
   Genes: PSHA_RS16365

16. Uracil hydro-lyase (adding D-ribose 5-phosphate), EC 4.2.1.70
   Uracil + ribose-5-phosphate ⇌ H2O + Pseudouridine 5'-phosphate  (cytosol)
   Genes: (PSHA_RS06595 and PSHA_RS08280 and PSHA_RS08900 and PSHA_RS04880 and PSHA_RS12930 and PSHA_RS06105 and PSHA_RS02265 and PSHA_RS10275 and PSHA_RS05950 and PSHA_RS08120 and PSHA_RS04555) or (PSHA_RS06595 and PSHA_RS08280 and PSHA_RS08900 and PSHA_RS12930 and PSHA_RS06105 and PSHA_RS02265 and PSHA_RS04555)

17. deoxyuridine:orthophosphate 2-deoxy-D-ribosyltransferase, EC 2.4.2.1
   Phosphate + H+ + Deoxyuridine ⇌ Uracil + deoxyribose-1-phosphate  (cytosol)
   Genes: PSHA_RS15265

18. Orotidine-5'-phosphate:pyrophosphate phosphoribosyltransferase, EC 2.4.2.10
   PPi + Orotidylic acid ⇌ PRPP + Orotate  (cytosol)
   Genes: PSHA_RS13690

19. GTP:uridine 5'-phosphotransferase, EC 2.7.1.48
   GTP + Uridine ⇌ GDP + UMP  (cytosol)
   Genes: PSHA_RS15255

20. dTTP:uridine 5'-phosphotransferase, EC 2.7.1.48
   Uridine + TTP ⇌ UMP + dTDP  (cytosol)
   Genes: GapFill

21. ATP:nucleoside-diphosphate phosphatransferase, EC 2.7.4.6
   ATP + dTDP ⇌ ADP + TTP  (cytosol)
   Genes: PSHA_RS15550

22. TRDR, EC 1.8.1.9
   NADPH + H+ + trdox ⇌ NADP + trdrd  (cytosol)
   Genes: PSHA_RS08435

23. 2'-Deoxyuridine 5'-diphosphate:oxidized-thioredoxin, EC 1.17.4.1
   H2O + dUDP + trdox ⇌ UDP + trdrd  (cytosol)
   Genes: PSHA_RS06975 and PSHA_RS06980

24. 2'-Deoxycytidine 5'-monophosphate phosphohydrolase, EC 3.1.3.5
   H2O + dCMP → Phosphate + H+ + Deoxycytidine  (cytosol)
   Genes: PSHA_RS16500 or PSHA_RS10695

25. Deoxycytidine aminohydrolase, EC 3.5.4.5
   H2O + H+ + Deoxycytidine ⇌ NH3 + Deoxyuridine  (cytosol)
   Genes: PSHA_RS16360

26. ATP:deoxyuridine 5'-phosphotransferase, EC 2.7.1.21
   ATP + Deoxyuridine → ADP + dUMP  (cytosol)
   Genes: PSHA_RS16265

27. 5,10-Methylenetetrahydrofolate:dUMP C-methyltransferase, EC 2.1.1.45
   5-10-Methylenetetrahydrofolate + dUMP ⇌ dTMP + Dihydrofolate  (cytosol)
   Genes: PSHA_RS03655

28. ATP:dTMP phosphotransferase, EC 2.7.4.9
   ATP + dTMP → ADP + dTDP  (cytosol)
   Genes: PSHA_RS08840

29. ATP:thymidine 5'-phosphotransferase, EC 2.7.1.21
   ATP + Thymidine ⇌ ADP + dTMP  (cytosol)
   Genes: PSHA_RS16265

30. Thymidylate 5'-phosphohydrolase, EC 3.1.3.5
   H2O + dTMP → Phosphate + H+ + Thymidine  (cytosol)
   Genes: PSHA_RS16500 or PSHA_RS10695

31. 5'-nucleotidase (dUMP), EC 3.1.3.5
   H2O + dUMP → Phosphate + H+ + Deoxyuridine  (cytosol)
   Genes: PSHA_RS03360 or PSHA_RS16500 or PSHA_RS10695

32. ATP:dTMP phosphotransferase, EC 2.7.4.4
   ATP + dUMP ⇌ ADP + dUDP  (cytosol)
   Genes: PSHA_RS10050

33. ATP:nucleoside-diphosphate phosphatransferase, EC 2.7.4.6
   ATP + dUDP → ADP + dUTP  (cytosol)
   Genes: PSHA_RS15550

34. dUTP nucleotidohydrolase, EC 3.6.1.19
   H2O + dUTP → PPi + dUMP  (cytosol)
   Genes: GapFill

35. (S)-Dihydroorotate amidohydrolase, EC 3.5.2.3
   H2O + S-Dihydroorotate ⇌ H+ + N-Carbamoyl-L-aspartate  (cytosol)
   Genes: PSHA_RS05855

36. UDPglucose pyrophosphohydrolase, EC 3.6.1.8
   H2O + UDP-glucose → Glucose-1-phosphate + UMP  (cytosol)
   Genes: PSHA_RS16500

37. Orotidine-5'-phosphate carboxy-lyase, EC 4.1.1.23
   H+ + Orotidylic acid → CO2 + UMP  (cytosol)
   Genes: PSHA_RS07035

38. ATP:nucleoside-diphosphate phosphatransferase, EC 2.7.4.6
   ATP + UDP → ADP + UTP  (cytosol)
   Genes: PSHA_RS15550

39. Carbon-dioxide:L-glutamine amido-ligase (ADP-forming,, EC 6.3.5.5
   H2O + 2 ATP + L-Glutamine + H2CO3 → 2 ADP + Phosphate + L-Glutamate + H+ + Carbamoylphosphate  (cytosol)
   Genes: PSHA_RS06060 and PSHA_RS06065

40. Carbamoyl-phosphate:L-aspartate carbamoyltransferase, EC 2.1.3.2
   L-Aspartate + Carbamoylphosphate → Phosphate + 2 H+ + N-Carbamoyl-L-aspartate  (cytosol)
   Genes: PSHA_RS11120

41. P1,P4-Bis(5'-nucleosyl)-tetraphosphate nucleotidohydrolase, EC 3.6.1.17
   H2O + UppppU → UTP + UMP  (cytosol)
   Genes: PSHA_RS14330

42. ATP:CMP phosphotransferase, EC 2.7.4.14, 2.7.4.25
   ATP + dCMP ⇌ ADP + dCDP  (cytosol)
   Genes: PSHA_RS07010

43. ATP:nucleoside-diphosphate phosphatransferase, EC 2.7.4.6
   ATP + dCDP ⇌ ADP + dCTP  (cytosol)
   Genes: PSHA_RS15550

44. dCTP aminohydrolase, EC 3.5.4.13
   H2O + H+ + dCTP → NH3 + dUTP  (cytosol)
   Genes: PSHA_RS06495

45. dCTP:cytidine 5'-phosphotransferase, EC 2.7.1.48
   dCTP + Cytidine ⇌ CMP + dCDP  (cytosol)
   Genes: GapFill

46. (S)-Dihydroorotate:oxygen oxidoreductase, EC 1.3.3.1
   O2 + S-Dihydroorotate → H2O2 + Orotate  (cytosol)
   Genes: PSHA_RS08180

47. Cytidine-5'-monophosphate phosphohydrolase, EC 3.1.3.5
   H2O + CMP → Phosphate + H+ + Cytidine  (cytosol)
   Genes: PSHA_RS16500 or PSHA_RS10695

48. GTP:cytidine 5'-phosphotransferase, EC 2.7.1.48
   GTP + Cytidine ⇌ GDP + CMP  (cytosol)
   Genes: PSHA_RS15255

49. Cytidine aminohydrolase, EC 3.5.4.5
   H2O + H+ + Cytidine → NH3 + Uridine  (cytosol)
   Genes: PSHA_RS16360

50. ATP:cytidine 5'-phosphotransferase, EC 2.7.1.48
   ATP + Cytidine ⇌ ADP + CMP  (cytosol)
   Genes: PSHA_RS15255

Genes: PSHA_RS16500, PSHA_RS10695, PSHA_RS08840, PSHA_RS07010, PSHA_RS15255, PSHA_RS03655, PSHA_RS05855, PSHA_RS16360, PSHA_RS06975, PSHA_RS06980, PSHA_RS06495, PSHA_RS15550, PSHA_RS11120, PSHA_RS16265, PSHA_RS07035, PSHA_RS03360, PSHA_RS06060, PSHA_RS06065, PSHA_RS14330, PSHA_RS16365, PSHA_RS10050, PSHA_RS08435, PSHA_RS03620, PSHA_RS13690, PSHA_RS16670, PSHA_RS06595, PSHA_RS08280, PSHA_RS08900, PSHA_RS04880, PSHA_RS12930, PSHA_RS06105, PSHA_RS02265, PSHA_RS10275, PSHA_RS05950, PSHA_RS08120, PSHA_RS04555, PSHA_RS08180, PSHA_RS15265, PSHA_RS03615, GapFill

Subsystem: Pyrimidine metabolism